A KEGG organism pathway
Organism: Thiothrix litoralis (Prokaryotes > Bacteria > other Gammaproteobacteria > Thiothrix)
Genes are placed on KEGG's reference pathway by orthology. The organism may not use every step.
Only part of this genome's gene assignments is listed here. (part 2 of 7)

## Reaction sequence 8
(6) D-Glyceraldehyde 3-phosphate <=> 3-Phospho-D-glyceroyl phosphate. D-Glyceraldehyde 3-phosphate + Orthophosphate + NAD+ <=> 3-Phospho-D-glyceroyl phosphate + NADH + H+ (R01061, EC 1.2.1.12). Catalysed by glyceraldehyde 3-phosphate dehydrogenase (phosphorylating): gap (J9253_18260).
(7) 3-Phospho-D-glyceroyl phosphate <=> 3-Phospho-D-glycerate. ATP + 3-Phospho-D-glycerate <=> ADP + 3-Phospho-D-glyceroyl phosphate (R01512, EC 2.7.2.3). Catalysed by phosphoglycerate kinase: J9253_18265.
(8) 3-Phospho-D-glycerate <=> 2-Phospho-D-glycerate. 2-Phospho-D-glycerate <=> 3-Phospho-D-glycerate (R01518, EC 5.4.2.12). Catalysed by 2,3-bisphosphoglycerate-independent phosphoglycerate mutase: J9253_18475.
(9) 2-Phospho-D-glycerate <=> Phosphoenolpyruvate. 2-Phospho-D-glycerate <=> Phosphoenolpyruvate + H2O (R00658, EC 4.2.1.11). Catalysed by enolase 1/2/3: eno (J9253_02315).
(10) Phosphoenolpyruvate <=> Pyruvate. ATP + Pyruvate <=> ADP + Phosphoenolpyruvate (R00200, EC 2.7.1.40). Catalysed by pyruvate kinase: J9253_08880, pyk (J9253_18270).

## Reaction sequence 9
(1) L-Aspartate <=> 4-Phospho-L-aspartate. ATP + L-Aspartate <=> ADP + 4-Phospho-L-aspartate (R00480, EC 2.7.2.4). Catalysed by aspartate kinase: J9253_03815.
(2) 4-Phospho-L-aspartate <=> L-Aspartate 4-semialdehyde. L-Aspartate 4-semialdehyde + Orthophosphate + NADP+ <=> 4-Phospho-L-aspartate + NADPH + H+ (R02291, EC 1.2.1.11). Catalysed by aspartate-semialdehyde dehydrogenase: J9253_11840, asd (J9253_15360).
(3) L-Aspartate 4-semialdehyde <=> (2S,4S)-4-Hydroxy-2,3,4,5-tetrahydrodipicolinate. L-Aspartate 4-semialdehyde + Pyruvate <=> (2S,4S)-4-Hydroxy-2,3,4,5-tetrahydrodipicolinate + H2O (R10147, EC 4.3.3.7). Catalysed by 4-hydroxy-tetrahydrodipicolinate synthase: J9253_17205.
(4) (2S,4S)-4-Hydroxy-2,3,4,5-tetrahydrodipicolinate <=> 2,3,4,5-Tetrahydrodipicolinate. 2,3,4,5-Tetrahydrodipicolinate + NAD+ + H2O <=> (2S,4S)-4-Hydroxy-2,3,4,5-tetrahydrodipicolinate + NADH + H+ (R04198, EC 1.17.1.8). Catalysed by 4-hydroxy-tetrahydrodipicolinate reductase: dapB (J9253_03530). Alternatively: 2,3,4,5-Tetrahydrodipicolinate + NADP+ + H2O <=> (2S,4S)-4-Hydroxy-2,3,4,5-tetrahydrodipicolinate + NADPH + H+ (R04199, EC 1.17.1.8). Catalysed by 4-hydroxy-tetrahydrodipicolinate reductase: dapB.
(5) 2,3,4,5-Tetrahydrodipicolinate <=> N-Succinyl-2-L-amino-6-oxoheptanedioate. Succinyl-CoA + 2,3,4,5-Tetrahydrodipicolinate + H2O <=> CoA + N-Succinyl-2-L-amino-6-oxoheptanedioate (R04365, EC 2.3.1.117). Catalysed by 2,3,4,5-tetrahydropyridine-2,6-dicarboxylate N-succinyltransferase: dapD (J9253_08610).
(6) N-Succinyl-2-L-amino-6-oxoheptanedioate <=> N-Succinyl-LL-2,6-diaminoheptanedioate. N-Succinyl-LL-2,6-diaminoheptanedioate + 2-Oxoglutarate <=> N-Succinyl-2-L-amino-6-oxoheptanedioate + L-Glutamate (R04475, EC 2.6.1.17). Catalysed by acetylornithine/N-succinyldiaminopimelate aminotransferase: J9253_17150; N-succinyldiaminopimelate aminotransferase: dapC (J9253_08615).
(7) N-Succinyl-LL-2,6-diaminoheptanedioate <=> LL-2,6-Diaminoheptanedioate. N-Succinyl-LL-2,6-diaminoheptanedioate + H2O <=> Succinate + LL-2,6-Diaminoheptanedioate (R02734, EC 3.5.1.18). Catalysed by succinyl-diaminopimelate desuccinylase: dapE (J9253_09750).
(8) LL-2,6-Diaminoheptanedioate <=> meso-2,6-Diaminoheptanedioate (R02735, EC 5.1.1.7). Catalysed by diaminopimelate epimerase: dapF (J9253_15135).
(9) meso-2,6-Diaminoheptanedioate <=> L-Lysine. meso-2,6-Diaminoheptanedioate <=> L-Lysine + CO2 (R00451, EC 4.1.1.20). Catalysed by diaminopimelate decarboxylase: lysA (J9253_19520).

## Reaction sequence 10
(1) Malonyl-[acyl-carrier protein] <=> Malonyl-[acp] methyl ester. S-Adenosyl-L-methionine + Malonyl-[acyl-carrier protein] <=> S-Adenosyl-L-homocysteine + Malonyl-[acp] methyl ester (R09543, EC 2.1.1.197). Catalysed by malonyl-CoA O-methyltransferase: bioC (J9253_08445).
(2) Malonyl-[acp] methyl ester <=> 3-Ketoglutaryl-[acp] methyl ester. Malonyl-[acp] methyl ester + Malonyl-[acyl-carrier protein] <=> 3-Ketoglutaryl-[acp] methyl ester + CO2 + Acyl-carrier protein (R10115, EC 2.3.1.179). Catalysed by 3-oxoacyl-[acyl-carrier-protein] synthase II: fabF.
(3) 3-Ketoglutaryl-[acp] methyl ester <=> 3-Hydroxyglutaryl-[acp] methyl ester. 3-Ketoglutaryl-[acp] methyl ester + NADPH + H+ <=> 3-Hydroxyglutaryl-[acp] methyl ester + NADP+ (R10116, EC 1.1.1.100). Catalysed by 3-oxoacyl-[acyl-carrier protein] reductase: J9253_00145, fabG, J9253_13325.
(4) 3-Hydroxyglutaryl-[acp] methyl ester <=> Enoylglutaryl-[acp] methyl ester. 3-Hydroxyglutaryl-[acp] methyl ester <=> Enoylglutaryl-[acp] methyl ester + H2O (R10117, EC 4.2.1.59). Catalysed by 3-hydroxyacyl-[acyl-carrier-protein] dehydratase: fabZ.
(5) Enoylglutaryl-[acp] methyl ester <=> Glutaryl-[acp] methyl ester. Enoylglutaryl-[acp] methyl ester + NADPH + H+ <=> Glutaryl-[acp] methyl ester + NADP+ (R10118, EC 1.3.1.10). Catalysed by enoyl-[acyl-carrier protein] reductase I: J9253_13150.
(6) Glutaryl-[acp] methyl ester <=> 3-Ketopimeloyl-[acp] methyl ester. Glutaryl-[acp] methyl ester + Malonyl-[acyl-carrier protein] <=> 3-Ketopimeloyl-[acp] methyl ester + CO2 + Acyl-carrier protein (R10119, EC 2.3.1.179). Catalysed by 3-oxoacyl-[acyl-carrier-protein] synthase II: fabF.
(7) 3-Ketopimeloyl-[acp] methyl ester <=> 3-Hydroxypimeloyl-[acp] methyl ester. 3-Ketopimeloyl-[acp] methyl ester + NADPH + H+ <=> 3-Hydroxypimeloyl-[acp] methyl ester + NADP+ (R10120, EC 1.1.1.100). Catalysed by 3-oxoacyl-[acyl-carrier protein] reductase: J9253_00145, fabG, J9253_13325.
(8) 3-Hydroxypimeloyl-[acp] methyl ester <=> Enoylpimeloyl-[acp] methyl ester. 3-Hydroxypimeloyl-[acp] methyl ester <=> Enoylpimeloyl-[acp] methyl ester + H2O (R10121, EC 4.2.1.59). Catalysed by 3-hydroxyacyl-[acyl-carrier-protein] dehydratase: fabZ.
(9) Enoylpimeloyl-[acp] methyl ester <=> Pimeloyl-[acyl-carrier protein] methyl ester. Enoylpimeloyl-[acp] methyl ester + NADPH + H+ <=> Pimeloyl-[acyl-carrier protein] methyl ester + NADP+ (R10122, EC 1.3.1.10). Catalysed by enoyl-[acyl-carrier protein] reductase I: J9253_13150.
(10) Pimeloyl-[acyl-carrier protein] methyl ester <=> Pimeloyl-[acyl-carrier protein]. Pimeloyl-[acyl-carrier protein] methyl ester + H2O <=> Pimeloyl-[acyl-carrier protein] + Methanol (R09725, EC 3.1.1.85). Catalysed by pimeloyl-[acyl-carrier protein] methyl ester esterase: bioH (J9253_08465).

## Reaction sequence 11
(1) GTP <=> 2,5-Diamino-6-(5-phospho-D-ribosylamino)pyrimidin-4(3H)-one. GTP + 4 H2O <=> Formate + 2,5-Diamino-6-(5-phospho-D-ribosylamino)pyrimidin-4(3H)-one + 2 Orthophosphate (R00425, EC 3.5.4.25). Catalysed by 3,4-dihydroxy 2-butanone 4-phosphate synthase / GTP cyclohydrolase II: ribB (J9253_06570).
(2) 2,5-Diamino-6-(5-phospho-D-ribosylamino)pyrimidin-4(3H)-one <=> 5-Amino-6-(5'-phosphoribosylamino)uracil. 2,5-Diamino-6-(5-phospho-D-ribosylamino)pyrimidin-4(3H)-one + H2O <=> 5-Amino-6-(5'-phosphoribosylamino)uracil + Ammonia (R03459, EC 3.5.4.26). Catalysed by diaminohydroxyphosphoribosylaminopyrimidine deaminase / 5-amino-6-(5-phosphoribosylamino)uracil reductase: ribD (J9253_06580).
(3) 5-Amino-6-(5'-phosphoribosylamino)uracil <=> 5-Amino-6-(5'-phospho-D-ribitylamino)uracil. 5-Amino-6-(5'-phospho-D-ribitylamino)uracil + NADP+ <=> 5-Amino-6-(5'-phosphoribosylamino)uracil + NADPH + H+ (R03458, EC 1.1.1.193). Catalysed by diaminohydroxyphosphoribosylaminopyrimidine deaminase / 5-amino-6-(5-phosphoribosylamino)uracil reductase: ribD.
(4) 5-Amino-6-(5'-phospho-D-ribitylamino)uracil <=> 5-Amino-6-(1-D-ribitylamino)uracil. 5-Amino-6-(5'-phospho-D-ribitylamino)uracil + H2O <=> 5-Amino-6-(1-D-ribitylamino)uracil + Orthophosphate (R07280, EC 3.1.3.104). Catalysed by FMN hydrolase / 5-amino-6-(5-phospho-D-ribitylamino)uracil phosphatase: J9253_16840.
(5) New starting compound: D-Ribulose 5-phosphate <=> L-3,4-Dihydroxybutan-2-one 4-phosphate. D-Ribulose 5-phosphate <=> L-3,4-Dihydroxybutan-2-one 4-phosphate + Formate (R07281, EC 4.1.99.12). Catalysed by 3,4-dihydroxy 2-butanone 4-phosphate synthase / GTP cyclohydrolase II: ribB.
(6) 5-Amino-6-(1-D-ribitylamino)uracil + L-3,4-Dihydroxybutan-2-one 4-phosphate <=> 6,7-Dimethyl-8-(D-ribityl)lumazine. 5-Amino-6-(1-D-ribitylamino)uracil + L-3,4-Dihydroxybutan-2-one 4-phosphate <=> 6,7-Dimethyl-8-(D-ribityl)lumazine + 2 H2O + Orthophosphate (R04457, EC 2.5.1.78). Catalysed by 6,7-dimethyl-8-ribityllumazine synthase: ribE (J9253_06565).
(7) 6,7-Dimethyl-8-(D-ribityl)lumazine <=> Riboflavin. 2 6,7-Dimethyl-8-(D-ribityl)lumazine <=> Riboflavin + 5-Amino-6-(1-D-ribitylamino)uracil (R00066, EC 2.5.1.9). Catalysed by riboflavin synthase: J9253_06575.
(8) Riboflavin <=> FMN. ATP + Riboflavin <=> ADP + FMN (R00549, EC 2.7.1.26). Catalysed by riboflavin kinase / FMN adenylyltransferase: ribF (J9253_16255).
(9) FMN <=> FAD. ATP + FMN <=> Diphosphate + FAD (R00161, EC 2.7.7.2). Catalysed by riboflavin kinase / FMN adenylyltransferase: ribF.

## Reaction sequence 12
(1) Chorismate <=> 4-Hydroxybenzoate. 4-Hydroxybenzoate + Pyruvate <=> Chorismate (R01302, EC 4.1.3.40). Catalysed by chorismate lyase / 3-hydroxybenzoate synthase: J9253_19325.
(2) 4-Hydroxybenzoate + all-trans-Polyprenyl diphosphate <=> 4-Hydroxy-3-polyprenylbenzoate. all-trans-Polyprenyl diphosphate + 4-Hydroxybenzoate <=> 4-Hydroxy-3-polyprenylbenzoate + Diphosphate (R05000, EC 2.5.1.39). Catalysed by 4-hydroxybenzoate polyprenyltransferase: ubiA (J9253_14630).
(3) 4-Hydroxy-3-polyprenylbenzoate <=> 2-Polyprenylphenol. 2-Polyprenylphenol + CO2 <=> 4-Hydroxy-3-polyprenylbenzoate (R04985, EC 4.1.1.98). Catalysed by 4-hydroxy-3-polyprenylbenzoate decarboxylase: ubiD (J9253_15075); flavin prenyltransferase: J9253_01860.
(4) 2-Polyprenylphenol <=> 2-Polyprenyl-6-hydroxyphenol. 2-Polyprenylphenol + NADPH + H+ + Oxygen <=> 2-Polyprenyl-6-hydroxyphenol + NADP+ + H2O (R08768, EC 1.14.13.240). Catalysed by 2-polyprenylphenol 6-hydroxylase: J9253_11820.
(5) 2-Polyprenyl-6-hydroxyphenol <=> 2-Polyprenyl-6-methoxyphenol. 2-Polyprenyl-6-hydroxyphenol + S-Adenosyl-L-methionine <=> 2-Polyprenyl-6-methoxyphenol + S-Adenosyl-L-homocysteine (R08769, EC 2.1.1.222). Catalysed by 2-polyprenyl-6-hydroxyphenyl methylase / 3-demethylubiquinone-9 3-methyltransferase: ubiG (J9253_04400).
(6) 2-Polyprenyl-6-methoxyphenol <=> 2-Methoxy-6-all-trans-polyprenyl-1,4-benzoquinol. 2-Polyprenyl-6-methoxyphenol + Oxygen <=> 2-Methoxy-6-all-trans-polyprenyl-1,4-benzoquinol + H2O (R12658, EC 1.14.13.-). Catalysed by 2-octaprenyl-6-methoxyphenol hydroxylase: ubiH (J9253_11645).
(7) 2-Methoxy-6-all-trans-polyprenyl-1,4-benzoquinol <=> 5-Methoxy-2-methyl-3-(all-trans-polyprenyl)benzene-1,4-diol. S-Adenosyl-L-methionine + 2-Methoxy-6-all-trans-polyprenyl-1,4-benzoquinol <=> S-Adenosyl-L-homocysteine + 5-Methoxy-2-methyl-3-(all-trans-polyprenyl)benzene-1,4-diol (R09737, EC 2.1.1.201). Catalysed by demethylmenaquinone methyltransferase / 2-methoxy-6-polyprenyl-1,4-benzoquinol methylase: ubiE (J9253_19115).
(8) 5-Methoxy-2-methyl-3-(all-trans-polyprenyl)benzene-1,4-diol <=> 3-Demethylubiquinol. 5-Methoxy-2-methyl-3-(all-trans-polyprenyl)benzene-1,4-diol + Reduced acceptor + Oxygen <=> 3-Demethylubiquinol + Acceptor + H2O (R12067, EC 1.14.99.60). Catalysed by 3-demethoxyubiquinol 3-hydroxylase: coq7 (J9253_13195).
(9) 3-Demethylubiquinol <=> Ubiquinol. S-Adenosyl-L-methionine + 3-Demethylubiquinol <=> S-Adenosyl-L-homocysteine + Ubiquinol (R12657, EC 2.1.1.64). Catalysed by 2-polyprenyl-6-hydroxyphenyl methylase / 3-demethylubiquinone-9 3-methyltransferase: ubiG.

## Reaction sequence 13
(1) D-Glyceraldehyde 3-phosphate + Pyruvate <=> 1-Deoxy-D-xylulose 5-phosphate. Pyruvate + D-Glyceraldehyde 3-phosphate <=> 1-Deoxy-D-xylulose 5-phosphate + CO2 (R05636, EC 2.2.1.7). Catalysed by 1-deoxy-D-xylulose-5-phosphate synthase: dxs (J9253_19980).
(2) 1-Deoxy-D-xylulose 5-phosphate <=> 2-C-Methyl-D-erythritol 4-phosphate. 2-C-Methyl-D-erythritol 4-phosphate + NADP+ <=> 1-Deoxy-D-xylulose 5-phosphate + NADPH + H+ (R05688, EC 1.1.1.267). Catalysed by 1-deoxy-D-xylulose-5-phosphate reductoisomerase: J9253_10485.
(3) 2-C-Methyl-D-erythritol 4-phosphate <=> 4-(Cytidine 5'-diphospho)-2-C-methyl-D-erythritol. 2-C-Methyl-D-erythritol 4-phosphate + CTP <=> 4-(Cytidine 5'-diphospho)-2-C-methyl-D-erythritol + Diphosphate (R05633, EC 2.7.7.60). Catalysed by 2-C-methyl-D-erythritol 4-phosphate cytidylyltransferase: ispD (J9253_02325).
(4) 4-(Cytidine 5'-diphospho)-2-C-methyl-D-erythritol <=> 2-Phospho-4-(cytidine 5'-diphospho)-2-C-methyl-D-erythritol. 4-(Cytidine 5'-diphospho)-2-C-methyl-D-erythritol + ATP <=> 2-Phospho-4-(cytidine 5'-diphospho)-2-C-methyl-D-erythritol + ADP (R05634, EC 2.7.1.148). Catalysed by 4-diphosphocytidyl-2-C-methyl-D-erythritol kinase: ispE (J9253_02225).
(5) 2-Phospho-4-(cytidine 5'-diphospho)-2-C-methyl-D-erythritol <=> 2-C-Methyl-D-erythritol 2,4-cyclodiphosphate. 2-Phospho-4-(cytidine 5'-diphospho)-2-C-methyl-D-erythritol <=> 2-C-Methyl-D-erythritol 2,4-cyclodiphosphate + CMP (R05637, EC 4.6.1.12). Catalysed by 2-C-methyl-D-erythritol 2,4-cyclodiphosphate synthase: ispF (J9253_09845).
(6) 2-C-Methyl-D-erythritol 2,4-cyclodiphosphate <=> 1-Hydroxy-2-methyl-2-butenyl 4-diphosphate. 2-C-Methyl-D-erythritol 2,4-cyclodiphosphate + 2 Reduced ferredoxin <=> 1-Hydroxy-2-methyl-2-butenyl 4-diphosphate + H2O + 2 Oxidized ferredoxin (R08689, EC 1.17.7.1). Catalysed by (E)-4-hydroxy-3-methylbut-2-enyl-diphosphate synthase: ispG (J9253_01440). Alternatively: 1-Hydroxy-2-methyl-2-butenyl 4-diphosphate + H2O + Oxidized flavodoxin <=> 2-C-Methyl-D-erythritol 2,4-cyclodiphosphate + Reduced flavodoxin (R10859, EC 1.17.7.3). Catalysed by (E)-4-hydroxy-3-methylbut-2-enyl-diphosphate synthase: ispG.
(7) 1-Hydroxy-2-methyl-2-butenyl 4-diphosphate <=> Isopentenyl diphosphate. 1-Hydroxy-2-methyl-2-butenyl 4-diphosphate + 2 Reduced ferredoxin + 2 H+ <=> Isopentenyl diphosphate + 2 Oxidized ferredoxin + H2O (R05884, EC 1.17.7.4). Catalysed by 4-hydroxy-3-methylbut-2-en-1-yl diphosphate reductase: ispH (J9253_16275).
(8) Isopentenyl diphosphate <=> Dimethylallyl diphosphate (R01123, EC 5.3.3.2). Catalysed by isopentenyl-diphosphate Delta-isomerase: idi (J9253_13435).

## Reaction sequence 14
(1) ADP <=> dADP. dADP + Thioredoxin disulfide + H2O <=> Thioredoxin + ADP (R02017, EC 1.17.4.1). Catalysed by ribonucleoside-diphosphate reductase alpha chain: J9253_14935; ribonucleoside-diphosphate reductase beta chain: J9253_14915.
(2) dADP <=> dATP. ATP + dADP <=> ADP + dATP (R01137, EC 2.7.4.6). Catalysed by nucleoside-diphosphate kinase: ndk (J9253_02965).
(3) New starting compound: GDP <=> dGDP. dGDP + Thioredoxin disulfide + H2O <=> GDP + Thioredoxin (R02019, EC 1.17.4.1). Catalysed by ribonucleoside-diphosphate reductase alpha chain: J9253_14935; ribonucleoside-diphosphate reductase beta chain: J9253_14915.
(4) dGDP <=> dGTP. ATP + dGDP <=> ADP + dGTP (R01857, EC 2.7.4.6). Catalysed by nucleoside-diphosphate kinase: ndk.
(5) New starting compound: CDP <=> dCDP. dCDP + Thioredoxin disulfide + H2O <=> Thioredoxin + CDP (R02024, EC 1.17.4.1). Catalysed by ribonucleoside-diphosphate reductase alpha chain: J9253_14935; ribonucleoside-diphosphate reductase beta chain: J9253_14915.
(6) dCDP <=> dCTP. ATP + dCDP <=> ADP + dCTP (R02326, EC 2.7.4.6). Catalysed by nucleoside-diphosphate kinase: ndk.
(7) New starting compound: UDP <=> dUDP. dUDP + Thioredoxin disulfide + H2O <=> Thioredoxin + UDP (R02018, EC 1.17.4.1). Catalysed by ribonucleoside-diphosphate reductase alpha chain: J9253_14935; ribonucleoside-diphosphate reductase beta chain: J9253_14915.
(8) dUDP <=> dUTP. ATP + dUDP <=> ADP + dUTP (R02331, EC 2.7.4.6). Catalysed by nucleoside-diphosphate kinase: ndk.

## Reaction sequence 15 (genes listed for only part of it)
(1) UDP-N-acetyl-alpha-D-glucosamine <=> UDP-3-O-(3-hydroxytetradecanoyl)-N-acetylglucosamine. (3R)-3-Hydroxytetradecanoyl-[acyl-carrier protein] + UDP-N-acetyl-alpha-D-glucosamine <=> Acyl-carrier protein + UDP-3-O-(3-hydroxytetradecanoyl)-N-acetylglucosamine (R04567, EC 2.3.1.129). Catalysed by UDP-N-acetylglucosamine acyltransferase: lpxA (J9253_10455).
(2) UDP-3-O-(3-hydroxytetradecanoyl)-N-acetylglucosamine <=> UDP-3-O-(3-hydroxytetradecanoyl)-D-glucosamine. UDP-3-O-(3-hydroxytetradecanoyl)-N-acetylglucosamine + H2O <=> UDP-3-O-(3-hydroxytetradecanoyl)-D-glucosamine + Acetate (R04587, EC 3.5.1.108). Catalysed by UDP-3-O-[3-hydroxymyristoyl] N-acetylglucosamine deacetylase: J9253_01750.
(3) UDP-3-O-(3-hydroxytetradecanoyl)-D-glucosamine <=> UDP-2,3-bis(3-hydroxytetradecanoyl)glucosamine. UDP-3-O-(3-hydroxytetradecanoyl)-D-glucosamine + (3R)-3-Hydroxytetradecanoyl-[acyl-carrier protein] <=> UDP-2,3-bis(3-hydroxytetradecanoyl)glucosamine + Acyl-carrier protein (R04550, EC 2.3.1.191). Catalysed by UDP-3-O-[3-hydroxymyristoyl] glucosamine N-acyltransferase: lpxD (J9253_10465).
(4) UDP-2,3-bis(3-hydroxytetradecanoyl)glucosamine <=> Lipid X. Reaction R04549.
(5) UDP-2,3-bis(3-hydroxytetradecanoyl)glucosamine + Lipid X <=> Lipid A disaccharide. UDP-2,3-bis(3-hydroxytetradecanoyl)glucosamine + Lipid X <=> UDP + Lipid A disaccharide (R04606, EC 2.4.1.182). Catalysed by lipid-A-disaccharide synthase: lpxB (J9253_10450).
(6) Lipid A disaccharide <=> 2,3,2'3'-Tetrakis(3-hydroxytetradecanoyl)-D-glucosaminyl-1,6-beta-D-glucosamine 1,4'-bisphosphate. ATP + Lipid A disaccharide <=> ADP + 2,3,2'3'-Tetrakis(3-hydroxytetradecanoyl)-D-glucosaminyl-1,6-beta-D-glucosamine 1,4'-bisphosphate (R04657, EC 2.7.1.130). Catalysed by tetraacyldisaccharide 4'-kinase: J9253_08570.
(7) 2,3,2'3'-Tetrakis(3-hydroxytetradecanoyl)-D-glucosaminyl-1,6-beta-D-glucosamine 1,4'-bisphosphate <=> 3-Deoxy-D-manno-octulosonyl-lipid IV(A). 2,3,2'3'-Tetrakis(3-hydroxytetradecanoyl)-D-glucosaminyl-1,6-beta-D-glucosamine 1,4'-bisphosphate + CMP-3-deoxy-D-manno-octulosonate <=> 3-Deoxy-D-manno-octulosonyl-lipid IV(A) + CMP (R04658, EC 2.4.99.12). Catalysed by 3-deoxy-D-manno-octulosonic-acid transferase: waaA (J9253_01365).
(8) 3-Deoxy-D-manno-octulosonyl-lipid IV(A) <=> KDO2-lipid IVA. 3-Deoxy-D-manno-octulosonyl-lipid IV(A) + CMP-3-deoxy-D-manno-octulosonate <=> KDO2-lipid IVA + CMP (R05074, EC 2.4.99.13). Catalysed by 3-deoxy-D-manno-octulosonic-acid transferase: waaA.
(9) KDO2-lipid IVA <=> Lauroyl-KDO2-lipid IV(A). Dodecanoyl-[acyl-carrier protein] + KDO2-lipid IVA <=> Lauroyl-KDO2-lipid IV(A) + Acyl-carrier protein (R05146, EC 2.3.1.241). Catalysed by Kdo2-lipid IVA lauroyltransferase/acyltransferase: lpxL (J9253_01020).
(10) Lauroyl-KDO2-lipid IV(A) <=> KDO2-lipid A. Reaction R05075.

## Reaction sequence 16
(1) Oxaloacetate <=> Phosphoenolpyruvate. ATP + Oxaloacetate <=> ADP + Phosphoenolpyruvate + CO2 (R00341, EC 4.1.1.49). Catalysed by phosphoenolpyruvate carboxykinase (ATP): pckA (J9253_04945).
(2) Phosphoenolpyruvate <=> 2-Phospho-D-glycerate. Reaction R00658 (eno), as in step 9 of reaction sequence 8.
(3) 2-Phospho-D-glycerate <=> 3-Phospho-D-glycerate. Reaction R01518 (J9253_18475), as in step 8 of reaction sequence 8.
(4) 3-Phospho-D-glycerate <=> 3-Phospho-D-glyceroyl phosphate. Reaction R01512 (J9253_18265), as in step 7 of reaction sequence 8.
(5) 3-Phospho-D-glyceroyl phosphate <=> D-Glyceraldehyde 3-phosphate. Reaction R01061 (gap), as in step 6 of reaction sequence 8.
(6) D-Glyceraldehyde 3-phosphate <=> Glycerone phosphate. Reaction R01015 (J9253_11225), as in step 5 of reaction sequence 8.
(7) Glycerone phosphate + D-Glyceraldehyde 3-phosphate <=> D-Fructose 1,6-bisphosphate. Reaction R01068 (J9253_10270, fba), as in step 4 of reaction sequence 8.
(8) D-Fructose 1,6-bisphosphate <=> D-Fructose 6-phosphate. D-Fructose 1,6-bisphosphate + H2O <=> D-Fructose 6-phosphate + Orthophosphate (R00762, EC 3.1.3.11). Catalysed by fructose-1,6-bisphosphatase I: J9253_16640.

## Reaction sequence 17
(1) L-Glutamyl-tRNA(Glu) <=> (S)-4-Amino-5-oxopentanoate. Reaction R04109 (J9253_02210), as in step 2 of reaction sequence 6.
(2) (S)-4-Amino-5-oxopentanoate <=> 5-Aminolevulinate. Reaction R02272 (hemL), as in step 3 of reaction sequence 6.
(3) 5-Aminolevulinate <=> Porphobilinogen. Reaction R00036 (hemB), as in step 4 of reaction sequence 6.
(4) Porphobilinogen <=> Hydroxymethylbilane. Reaction R00084 (hemC), as in step 5 of reaction sequence 6.
(5) Hydroxymethylbilane <=> Uroporphyrinogen III. Reaction R03165 (J9253_14675), as in step 6 of reaction sequence 6.
(6) Uroporphyrinogen III <=> Precorrin 2. 2 S-Adenosyl-L-methionine + Uroporphyrinogen III <=> 2 S-Adenosyl-L-homocysteine + Precorrin 2 (R03194, EC 2.1.1.107). Catalysed by uroporphyrin-III C-methyltransferase / precorrin-2 dehydrogenase / sirohydrochlorin ferrochelatase: cobA (J9253_09735); uroporphyrin-III C-methyltransferase: J9253_14670.
(7) Precorrin 2 <=> Sirohydrochlorin. Precorrin 2 + NAD+ <=> Sirohydrochlorin + NADH + H+ (R03947, EC 1.3.1.76). Catalysed by uroporphyrin-III C-methyltransferase / precorrin-2 dehydrogenase / sirohydrochlorin ferrochelatase: cobA.
(8) Sirohydrochlorin <=> Siroheme. Siroheme + 2 H+ <=> Fe2+ + Sirohydrochlorin (R02864, EC 4.99.1.4). Catalysed by uroporphyrin-III C-methyltransferase / precorrin-2 dehydrogenase / sirohydrochlorin ferrochelatase: cobA.

## Reaction sequence 18
(1) Chorismate <=> 4-Hydroxybenzoate. Reaction R01302 (J9253_19325), as in step 1 of reaction sequence 12.
(2) 4-Hydroxybenzoate + all-trans-Polyprenyl diphosphate <=> 4-Hydroxy-3-polyprenylbenzoate. Reaction R05000 (ubiA), as in step 2 of reaction sequence 12.
(3) 4-Hydroxy-3-polyprenylbenzoate <=> 2-Polyprenylphenol. Reaction R04985 (ubiD, J9253_01860), as in step 3 of reaction sequence 12.
(4) 2-Polyprenylphenol <=> 2-Polyprenyl-6-hydroxyphenol. 2-Polyprenylphenol + Prephenate + Acceptor <=> 2-Polyprenyl-6-hydroxyphenol + Phenylpyruvate + CO2 + Reduced acceptor (R13439, EC 1.97.1.15). Catalysed by 2-(all-trans-polyprenyl)phenol 6-hydroxylase (prephenate) UbiU: J9253_20500; 2-(all-trans-polyprenyl)phenol 6-hydroxylase (prephenate) UbiV: J9253_20495.
(5) 2-Polyprenyl-6-hydroxyphenol <=> 2-Polyprenyl-6-methoxyphenol. Reaction R08769 (ubiG), as in step 5 of reaction sequence 12.
(6) 2-Polyprenyl-6-methoxyphenol <=> 2-Methoxy-6-all-trans-polyprenyl-1,4-benzoquinol. 2-Polyprenyl-6-methoxyphenol + Prephenate + Acceptor <=> 2-Methoxy-6-all-trans-polyprenyl-1,4-benzoquinol + Phenylpyruvate + CO2 + Reduced acceptor (R13440, EC 1.97.1.15). Catalysed by 2-(all-trans-polyprenyl)phenol 6-hydroxylase (prephenate) UbiU: J9253_20500; 2-(all-trans-polyprenyl)phenol 6-hydroxylase (prephenate) UbiV: J9253_20495.
(7) 2-Methoxy-6-all-trans-polyprenyl-1,4-benzoquinol <=> 5-Methoxy-2-methyl-3-(all-trans-polyprenyl)benzene-1,4-diol. Reaction R09737 (ubiE), as in step 7 of reaction sequence 12.
(8) 5-Methoxy-2-methyl-3-(all-trans-polyprenyl)benzene-1,4-diol <=> 3-Demethylubiquinol. 5-Methoxy-2-methyl-3-(all-trans-polyprenyl)benzene-1,4-diol + Prephenate + Acceptor <=> 3-Demethylubiquinol + Phenylpyruvate + CO2 + Reduced acceptor (R13441, EC 1.97.1.15). Catalysed by 2-(all-trans-polyprenyl)phenol 6-hydroxylase (prephenate) UbiU: J9253_20500; 2-(all-trans-polyprenyl)phenol 6-hydroxylase (prephenate) UbiV: J9253_20495.
(9) 3-Demethylubiquinol <=> Ubiquinol. Reaction R12657 (ubiG), as in step 9 of reaction sequence 12.

## Reaction sequence 19
(1) GTP <=> Formamidopyrimidine nucleoside triphosphate. GTP + H2O <=> Formamidopyrimidine nucleoside triphosphate (R00428, EC 3.5.4.16). Catalysed by GTP cyclohydrolase IA: folE (J9253_18675); GTP cyclohydrolase IB: J9253_13440.
(2) Formamidopyrimidine nucleoside triphosphate <=> 2,5-Diaminopyrimidine nucleoside triphosphate. Formamidopyrimidine nucleoside triphosphate + H2O <=> 2,5-Diaminopyrimidine nucleoside triphosphate + Formate (R05046, EC 3.5.4.16). Catalysed by GTP cyclohydrolase IA: folE; GTP cyclohydrolase IB: J9253_13440.
(3) 2,5-Diaminopyrimidine nucleoside triphosphate <=> 2,5-Diamino-6-(5'-triphosphoryl-3',4'-trihydroxy-2'-oxopentyl)-amino-4-oxopyrimidine (R05048, EC 3.5.4.16). Catalysed by GTP cyclohydrolase IA: folE; GTP cyclohydrolase IB: J9253_13440.
(4) 2,5-Diamino-6-(5'-triphosphoryl-3',4'-trihydroxy-2'-oxopentyl)-amino-4-oxopyrimidine <=> 7,8-Dihydroneopterin 3'-triphosphate. 7,8-Dihydroneopterin 3'-triphosphate + H2O <=> 2,5-Diamino-6-(5'-triphosphoryl-3',4'-trihydroxy-2'-oxopentyl)-amino-4-oxopyrimidine (R04639, EC 3.5.4.16). Catalysed by GTP cyclohydrolase IA: folE; GTP cyclohydrolase IB: J9253_13440.
(5) 7,8-Dihydroneopterin 3'-triphosphate <=> 6-Carboxy-5,6,7,8-tetrahydropterin. 7,8-Dihydroneopterin 3'-triphosphate + H2O <=> 6-Carboxy-5,6,7,8-tetrahydropterin + Acetaldehyde + Triphosphate (R09959, EC 4.1.2.50). Catalysed by 6-pyruvoyltetrahydropterin/6-carboxytetrahydropterin synthase: J9253_07785.
(6) 6-Carboxy-5,6,7,8-tetrahydropterin <=> 7-Carboxy-7-carbaguanine. 6-Carboxy-5,6,7,8-tetrahydropterin <=> 7-Carboxy-7-carbaguanine + Ammonia (R10002, EC 4.3.99.3). Catalysed by 7-carboxy-7-deazaguanine synthase: queE (J9253_07790).
(7) 7-Carboxy-7-carbaguanine <=> 7-Cyano-7-carbaguanine. 2 ATP + Ammonia + 7-Carboxy-7-carbaguanine <=> 2 AMP + 2 Diphosphate + 7-Cyano-7-carbaguanine (R09978, EC 6.3.4.20). Catalysed by 7-cyano-7-deazaguanine synthase: queC (J9253_03760).
(8) 7-Cyano-7-carbaguanine <=> 7-Aminomethyl-7-carbaguanine. 7-Aminomethyl-7-carbaguanine + 2 NADP+ <=> 7-Cyano-7-carbaguanine + 2 NADPH + 2 H+ (R07605, EC 1.7.1.13). Catalysed by 7-cyano-7-deazaguanine reductase: queF (J9253_09050).

## Reaction sequence 20
(1) Oxaloacetate + Propanoyl-CoA <=> 2-Methylcitrate. 2-Methylcitrate + CoA <=> Propanoyl-CoA + Oxaloacetate + H2O (R00931, EC 2.3.3.5). Catalysed by 2-methylcitrate synthase: prpC.
(2) 2-Methylcitrate <=> 2-Methyl-trans-aconitate. 2-Methylcitrate <=> 2-Methyl-trans-aconitate + H2O (R11263, EC 4.2.1.117). Catalysed by 2-methylcitrate dehydratase (2-methyl-trans-aconitate forming): acnD (J9253_08500).
(3) 2-Methyl-trans-aconitate <=> (Z)-But-2-ene-1,2,3-tricarboxylate (R11264, EC 5.3.3.-). Catalysed by 2-methylaconitate isomerase: prpF (J9253_08505).
(4) (Z)-But-2-ene-1,2,3-tricarboxylate <=> (2S,3R)-3-Hydroxybutane-1,2,3-tricarboxylate. (2S,3R)-3-Hydroxybutane-1,2,3-tricarboxylate <=> (Z)-But-2-ene-1,2,3-tricarboxylate + H2O (R04425, EC 4.2.1.99). Catalysed by aconitate hydratase 2 / 2-methylisocitrate dehydratase: acnB.
(5) (2S,3R)-3-Hydroxybutane-1,2,3-tricarboxylate <=> Succinate. (2S,3R)-3-Hydroxybutane-1,2,3-tricarboxylate <=> Pyruvate + Succinate (R00409, EC 4.1.3.30). Catalysed by isocitrate/methylisocitrate lyase: aceA (J9253_08530); methylisocitrate lyase: prpB (J9253_08490).
(6) Succinate <=> Fumarate. Reaction R02164 (J9253_08025, J9253_08030, sdhC, sdhD), as in step 8 of reaction sequence 4.
(7) Fumarate <=> (S)-Malate. Reaction R01082 (J9253_07845), as in step 9 of reaction sequence 4.
(8) (S)-Malate <=> Oxaloacetate. Reaction R00361 (mqo), as in step 10 of reaction sequence 4.

## Reaction sequence 21
(1) Phosphoenolpyruvate + D-Erythrose 4-phosphate <=> 2-Dehydro-3-deoxy-D-arabino-heptonate 7-phosphate. Phosphoenolpyruvate + D-Erythrose 4-phosphate + H2O <=> 2-Dehydro-3-deoxy-D-arabino-heptonate 7-phosphate + Orthophosphate (R01826, EC 2.5.1.54). Catalysed by 3-deoxy-7-phosphoheptulonate synthase: aroG (J9253_05730).
(2) 2-Dehydro-3-deoxy-D-arabino-heptonate 7-phosphate <=> 3-Dehydroquinate. 2-Dehydro-3-deoxy-D-arabino-heptonate 7-phosphate <=> 3-Dehydroquinate + Orthophosphate (R03083, EC 4.2.3.4). Catalysed by 3-dehydroquinate synthase: aroB (J9253_09455).
(3) 3-Dehydroquinate <=> 3-Dehydroshikimate. 3-Dehydroquinate <=> 3-Dehydroshikimate + H2O (R03084, EC 4.2.1.10). Catalysed by 3-dehydroquinate dehydratase II: aroQ (J9253_09800), J9253_15870.
(4) 3-Dehydroshikimate <=> Shikimate. Shikimate + NADP+ <=> 3-Dehydroshikimate + NADPH + H+ (R02413, EC 1.1.1.25). Catalysed by shikimate dehydrogenase: aroE (J9253_03025).
(5) Shikimate <=> Shikimate 3-phosphate. ATP + Shikimate <=> ADP + Shikimate 3-phosphate (R02412, EC 2.7.1.71). Catalysed by shikimate kinase: J9253_09450.

Name of this pathway: Metabolic pathways - Thiothrix litoralis
KEGG pathway tlo01100
